AGORA2 Bacillus cereus ATCC 10987: Citric acid cycle
Organism: Bacillus cereus ATCC 10987
25 reactions and 29 genes.

reaction | equation | compartment | EC | gene rule | PMID
ACONTa: aconitase (half-reaction A, Citrate hydro-lyase) | Citrate ⇌ cis-Aconitate + H2O | cytosol | 4.2.1.3 | (BCE_RS17405 or WP_000238580.1) and BCE_RS17405 | -
ACONTb: aconitase (half-reaction B, Isocitrate hydro-lyase) | cis-Aconitate + H2O ⇌ Isocitrate | cytosol | 4.2.1.3 | BCE_RS17405 and (WP_000238580.1 or BCE_RS17405) | -
ICDHxi: isocitrate dehydrogenase NAD irreversible | Isocitrate + NAD+ → 2-Oxoglutarate + CO2 + NADH | cytosol | - | - | -
OOR2r: 2-oxoglutarate synthase (rev) | CO2 + Reduced ferredoxin + Succinyl-CoA ⇌ 2-Oxoglutarate + CoA + Oxidized ferredoxin + H+ | cytosol | 1.2.7.3 | 222523.6.3637_14.peg | -
r0163c: 2-oxoglutarate dehydrogenase | 2-Oxoglutarate + H+ + Thiamine diphosphate → 3-Carboxy-1-hydroxypropyl-ThPP + CO2 | cytosol | 1.2.4.2 | 222523.6.1312_12.peg or 222523.6.1313_11.peg | -
3CARLPDH: 3-Carboxy-1-hydroxypropyl-ThPP:lipoamide | 3-Carboxy-1-hydroxypropyl-ThPP + lipoamide ⇌ S-Succinyldihydrolipoamide + Thiamine diphosphate | cytosol | 1.2.4.2 | 222523.6.1312_12.peg or 222523.6.1313_11.peg | -
ICDHy: Isocitrate Dehydrogenase (NADP) | Isocitrate + NADP+ → 2-Oxoglutarate + CO2 + NADPH | cytosol | 1.1.1.42 | 222523.6.4527_7.peg | -
ICL: Isocitrate lyase | Isocitrate → glyoxylate + Succinate | cytosol | 4.1.3.1 | 222523.6.1166_41.peg | -
SUCD1i: succinate dehydrogenase | FAD + Succinate → FADH2 + Fumarate | cytosol | - | (BCE_RS22195 or WP_001053553.1) and (BCE_RS22190 or WP_000676735.1) and BCE_RS22185 | -
FRD7: fumarate reductase | Fumarate + Ubiquinol-8 → Ubiquinone-8 + Succinate | cytosol | 1.3.99.1 | - | -
SUCDi: succinate dehydrogenase (irreversible) | Ubiquinone-8 + Succinate → Fumarate + Ubiquinol-8 | cytosol | 1.3.5.2 | 222523.6.4445_28.peg or 222523.6.4446_27.peg or 222523.6.4447_32.peg | -
FUM: Fumarase | Fumarate + H2O ⇌ L-malate | cytosol | 4.2.1.2 | 222523.6.1759_36.peg or 222523.6.510_34.peg | -
MALFADOi: (S)-Malate:FAD oxidoreductase, irreversible | FAD + L-malate → FADH2 + Oxaloacetate | cytosol | - | WP_000069165.1 or BCE_RS14520 | -
MDH: Malate Dehydrogenase | L-malate + NAD+ ⇌ H+ + NADH + Oxaloacetate | cytosol | 1.1.1.299, 1.1.1.37 | 222523.6.4526_38.peg | -
OAACLi: ITP oxaloacetate carboxy lyase adding ITP phosphoenolpyruvate forming, irreversible | ITP(3-) + Oxaloacetate → CO2 + IDP(3-) + Phosphoenolpyruvate | cytosol | - | WP_000911756.1 or BCE_RS18720 | -
OAASr: Oxaloacetate synthase, reversible | Citrate + CoA + H+ ⇌ Acetyl-CoA + H2O + Oxaloacetate | cytosol | 2.3.3.1, 2.3.3.3, 4.1.3.7 | 222523.6.4528.peg | -
PPCK: phosphoenolpyruvate carboxykinase | ATP + Oxaloacetate → ADP + CO2 + Phosphoenolpyruvate | cytosol | 4.1.1.49 | BCE_RS23495 | -
MDH2: Malate dehydrogenase (ubiquinone 8 as acceptor) | L-malate + Ubiquinone-8 → Oxaloacetate + Ubiquinol-8 | cytosol | 1.1.5.4 | 222523.6.2877_40.peg | -
MDH3: Malate dehydrogenase (menaquinone 8 as acceptor) | L-malate + Menaquinone 8 → Menaquinol 8 + Oxaloacetate | cytosol | 1.1.5.4 | 222523.6.2877_40.peg | -
ME1: malic enzyme (NAD) | L-malate + NAD+ → CO2 + NADH + Pyruvate | cytosol | 1.1.1.38 | BCE_RS09305 or WP_041184746.1 | -
SUCDimq: succinate dehydrogenase (irreversible) (menaquinone8) | Menaquinone 8 + Succinate → Fumarate + Menaquinol 8 | cytosol | - | 222523.6.4445_28.peg or 222523.6.4446_27.peg or 222523.6.4447_32.peg | -
SUCOAS: succinyl-CoA synthetase (ADP-forming) | ATP + CoA + Succinate ⇌ ADP + phosphate + Succinyl-CoA | cytosol | 6.2.1.5 | 222523.6.3704_20.peg or 222523.6.3705_21.peg | -
r0556ci: succinyl-CoA:enzyme N6-(dihydrolipoyl)lysine S-succinyltransferase, irreversible | dihydrolipoamide + Succinyl-CoA → S-Succinyldihydrolipoamide + CoA | cytosol | - | 222523.6.1312_12.peg or 222523.6.1313_11.peg | -
CITL: Citrate Lyase | Citrate → Acetate + Oxaloacetate | cytosol | 4.1.3.6 | - | -
SUCD4: succinate dehyrdogenase | FADH2 + Ubiquinone-8 ⇌ FAD + Ubiquinol-8 | cytosol | 1.3.99.1 | ((BCE_RS22190 or WP_000676735.1) and BCE_RS22185) or (BCE_RS22195 or WP_001053553.1) | -

Genes: 222523.6.1312_12.peg, 222523.6.1313_11.peg, BCE_RS17405, WP_000238580.1, 222523.6.1759_36.peg, 222523.6.510_34.peg, 222523.6.4527_7.peg, 222523.6.1166_41.peg, WP_000069165.1, BCE_RS14520, 222523.6.4526_38.peg, 222523.6.2877_40.peg, BCE_RS09305, WP_041184746.1, WP_000911756.1, BCE_RS18720, 222523.6.4528.peg, 222523.6.3637_14.peg, BCE_RS23495, BCE_RS22195, WP_001053553.1, BCE_RS22190, WP_000676735.1, BCE_RS22185, 222523.6.4445_28.peg, 222523.6.4446_27.peg, 222523.6.4447_32.peg, 222523.6.3704_20.peg, 222523.6.3705_21.peg